# Biosynthesis of nucleotide sugars - Mycoplasma haemofelis Langford 1
KEGG pathway mha01250
Organism: Mycoplasma haemofelis Langford 1 (Prokaryotes > Bacteria > Mycoplasmatota > Mycoplasma)
The steps and any description are KEGG's general ones. This genome's genes are matched to them by orthology.
Only part of this genome's gene assignments is listed here.
Class: Pathway map

Reactions:
- D-Mannose 6-phosphate <=> D-Mannose 1-phosphate (R01818, EC 5.4.2.8). Catalysed by phosphomannomutase: manB (HF1_15310).
- alpha-D-Glucose 6-phosphate <=> D-Fructose 6-phosphate (R13199, EC 5.3.1.9). Catalysed by glucose-6-phosphate isomerase: pgi (HF1_00100).
